Path2Models BMID000000141068: Xylene degradation
Organism: Bacillus cereus (strain ZK / E33L)
5 reactions and 4 genes.
The model assigns no subsystems; reactions are grouped by the KEGG pathway of their KEGG reaction, so a group may be only a fragment of its pathway. Arrows are two-way because the pipeline did not curate directions.

1. acetaldehyde:NAD+ oxidoreductase (CoA-acetylating) (MNXR353_i), EC 1.2.1.10
   H(+) + NADH(2-) + acetyl-CoA(4-) <=> CoA + acetaldehyde + NAD(+)  (intracellular)
   Genes: BCZK4115

2. 4-hydroxy-2-oxopentanoate pyruvate-lyase (acetaldehyde-forming) (MNXR2997_i), EC 4.1.3.39
   pyruvate + acetaldehyde <=> 4-hydroxy-2-oxopentanoate  (intracellular)
   Genes: MetaCyc_GHG7_4656_MONOMER

3. 2-Hydroxy-5-methyl-cis,cis-muconate 2-Oxo-5-methyl-cis-muconate isomerase (MNXR30526_i), EC 5.3.2.-
   2-Hydroxy-5-methyl-cis,cis-muconate <=> 5-methyl-2-oxo-3-hexene-1,6-dioate  (intracellular)
   Genes: BCZK3103 or BCZK5074

4. R05297 (MNXR55808_i), EC 4.2.1.132, 4.2.1.80
   2-Hydroxy-cis-hex-2,4-dienoate + H2O <=> 4-hydroxy-2-oxohexanoate  (intracellular)

5. R05298 (MNXR2998_i), EC 4.1.3.-, 4.1.3.39
   pyruvate + propanal <=> 4-hydroxy-2-oxohexanoate  (intracellular)